Cardiolipin Biosynthesis CL(i-12:0/i-18:0/i-14:0/a-25:0) (SMP0053150, PW054058)

Organism: Homo sapiens
Category: Disease

Description
Cardiolipin (CL) is an important component of the inner mitochondrial membrane where it constitutes about 20% of the total lipid composition. It is essential for the optimal function of numerous enzymes that are involved in mitochondrial energy metabolism. (Wikipedia) Cardiolipin biosynthesis occurs mainly in the mitochondria, but there also exists an alternative synthesis route for CDP-diacylglycerol that takes place in the endoplasmic reticulum. This second route may supplement this pathway. All membrane-localized enzymes are coloured dark green in the image. First, dihydroxyacetone phosphate (or glycerone phosphate) from glycolysis is used by the cytosolic enzyme glycerol-3-phosphate dehydrogenase [NAD(+)] to synthesize sn-glycerol 3-phosphate. Second, the mitochondrial outer membrane enzyme glycerol-3-phosphate acyltransferase esterifies an acyl-group to the sn-1 position of sn-glycerol 3-phosphate to form 1-acyl-sn-glycerol 3-phosphate (lysophosphatidic acid or LPA). Third, the enzyme 1-acyl-sn-glycerol-3-phosphate acyltransferase converts LPA into phosphatidic acid (PA or 1,2-diacyl-sn-glycerol 3-phosphate) by esterifying an acyl-group to the sn-2 position of the glycerol backbone. PA is then transferred to the inner mitochondrial membrane to continue cardiolipin synthesis. Fourth, magnesium-dependent phosphatidate cytidylyltransferase catalyzes the conversion of PA into CDP-diacylglycerol. Fifth, CDP-diacylglycerol--glycerol-3-phosphate 3-phosphatidyltransferase synthesizes phosphatidylglycerophosphate (PGP). Sixth, phosphatidylglycerophosphatase and protein-tyrosine phosphatase dephosphorylates PGP to form phosphatidylglycerol (PG). Last, cardiolipin synthase catalyzes the synthesis of cardiolipin by transferring a phosphatidyl group from a second CDP-diacylglycerol to PG. It requires a divalent metal cation cofactor. Newly synthesized cardiolipins undergo remodeling, a process carried out by the enzyme tafazzin. A mutated tafazzin gene disrupts this post-synthetic remodeling and causes Barth syndrome (BTHS), an X-linked human disease (PMID: 16973164). BTHS patients seem to lack acyl specificity and consequently, many potential cardiolipin species can exist (PMID: 16226238).

Reactions and transport
1. NADH + Dihydroxyacetone phosphate + Hydrogen Ion => NAD + Glycerol 3-phosphate; catalysed by Glycerol-3-phosphate dehydrogenase [NAD(+)], cytoplasmic (GPD1)
2. Isododecanoyl-CoA + Glycerol 3-phosphate => Coenzyme A + LPA(i-12:0/0:0); catalysed by Glycerol-3-phosphate acyltransferase 1, mitochondrial (GPAM)
3. LPA(i-12:0/0:0) + Isooctadecanoyl-CoA => Coenzyme A + PA(i-12:0/i-18:0); catalysed by 1-acyl-sn-glycerol-3-phosphate acyltransferase epsilon (AGPAT5)
4. Cytidine triphosphate + PA(i-12:0/i-18:0) => CDP-DG(i-12:0/i-18:0) + Pyrophosphate; catalysed by Phosphatidate cytidylyltransferase 2 (CDS2); EC 2.7.7.41
5. CDP-DG(i-12:0/i-18:0) + Glycerol 3-phosphate => Cytidine monophosphate + PGP(i-12:0/i-18:0); catalysed by CDP-diacylglycerol--glycerol-3-phosphate 3-phosphatidyltransferase, mitochondrial (PGS1); EC 2.7.8.5
6. Water + PGP(i-12:0/i-18:0) => PG(i-12:0/i-18:0) + Phosphate; catalysed by Phosphatidylglycerophosphatase and protein-tyrosine phosphatase 1 (PTPMT1)
7. CDP-DG(i-14:0/a-25:0) + PG(i-12:0/i-18:0) => Cytidine monophosphate + CL(i-12:0/i-18:0/i-14:0/a-25:0); catalysed by Cardiolipin synthase (CRLS1)

Linked pathways
Glycolysis via Dihydroxyacetone phosphate

Proteins
Phosphatidate cytidylyltransferase 2 (CDS2, O95674); Cardiolipin synthase (CRLS1, Q9UJA2); CDP-diacylglycerol--glycerol-3-phosphate 3-phosphatidyltransferase, mitochondrial (PGS1, Q32NB8); Glycerol-3-phosphate acyltransferase 1, mitochondrial (GPAM, Q9HCL2); Glycerol-3-phosphate dehydrogenase [NAD(+)], cytoplasmic (GPD1, P21695); Phosphatidylglycerophosphatase and protein-tyrosine phosphatase 1 (PTPMT1, Q8WUK0); 1-acyl-sn-glycerol-3-phosphate acyltransferase epsilon (AGPAT5, Q9NUQ2)

Metabolites
CDP-DG(i-12:0/i-18:0); CDP-DG(i-14:0/a-25:0); CL(i-12:0/i-18:0/i-14:0/a-25:0); Coenzyme A; Cytidine monophosphate; Cytidine triphosphate; Dihydroxyacetone phosphate; Glycerol 3-phosphate; Hydrogen Ion; Isododecanoyl-CoA; Isooctadecanoyl-CoA; LPA(i-12:0/0:0); NAD; NADH; PA(i-12:0/i-18:0); PG(i-12:0/i-18:0); PGP(i-12:0/i-18:0); Phosphate; Pyrophosphate; Water

References
PMID 16678169, PMID 21173190, PMID 22409430, PMID 18238778, PMID 16460752, PMID 24549054, PMID 7772607, PMID 14702039, PMID 17974005